One subsystem of AGORA2 Helicobacter pylori UM066, a genome-scale metabolic model of Helicobacter pylori UM066, version 2.01: 3 reactions and 7 genes.
Reactions are grouped by the subsystem they have in other AGORA2 strains.

- 2 H+ + 2 superoxide -> Hydrogen peroxide + O2 in the cytoplasm. Superoxide Dismutase (EC 1.15.1.1), encoded by N201_RS12685.
- Hydrogen peroxide + Reduced thioredoxin -> 2 H2O + Oxidized thioredoxin in the cytoplasm. hydrogen peroxide reductase (thioredoxin) (EC 1.11.1.7), encoded by N201_RS11780 or N201_RS10810.
- 2 Hydrogen peroxide -> 2 H2O + O2 in the cytoplasm. Hydrogen-Peroxide:Hydrogen-Peroxide Oxidoreductase Ec:1.11.1.6, encoded by N201_RS14805 or WP_000719555.1 or N201_RS10570 or OW489_RS04900 [WP_000247385.1] or OW489_RS04900 [WP_000247385.1] or N201_RS14805 or N201_RS10570 or WP_000719555.1.

Genes: N201_RS12685, N201_RS11780, N201_RS10810, N201_RS14805, WP_000719555.1, N201_RS10570, OW489_RS04900

Subsystem: ROS detoxification